KBase model GCF_001687565.2: Peptidoglycan biosynthesis
Organism: Planococcus antarcticus DSM 14505
7 reactions and 5 genes.
The model file names no subsystems; reactions are grouped by the subsystem or pathway that their identifiers have in BiGG, VMH, KEGG or MetaCyc, so a group may be only a fragment of its pathway.

reaction | equation | compartment | EC | gene rule | PMID
Undecaprenyl-diphosphate phosphohydrolase | H2O + Bactoprenyl diphosphate => Phosphate + 2 H+ + Undecaprenylphosphate | cytosol | 3.6.1.27 | BBH88_RS02260 and BBH88_RS04630 | -
UDPMurAc(oyl-L-Ala-D-gamma-Glu-L-Lys-D-Ala-D-Ala):undecaprenyl-phosphate phospho-N-acetylmuramoyl-pentapeptide-transferase | Undecaprenylphosphate + UDPMurAc(oyl-L-Ala-D-gamma-Glu-L-Lys-D-Ala-D-Ala) <=> UMP + MurAc(oyl-L-Ala-D-gamma-Glu-L-Lys-D-Ala-D-Ala)-diphospho- undecaprenol | cytosol | 2.7.8.13 | BBH88_RS12280 | -
UDP-N-acetylmuramoyl-L-alanyl-gamma-D-glutamyl-meso-2,6-diaminopimeloyl-D-alanyl-D-alanine:undecaprenyl-phosphate phospho-N-acetylmuramoyl-pentapeptide-transferase | Undecaprenylphosphate + UDP-N-acetylmuramoyl-L-alanyl-D-glutamyl-6-carboxy-L-lysyl-D-alanyl- D-alanine <=> UMP + Undecaprenyl-diphospho-N-acetylmuramoyl-L-alanyl-D-glutamyl-meso-2-6-diaminopimeloyl-D-alanyl-D-alanine | cytosol | 2.7.8.13 | BBH88_RS12280 | -
UDP-N-acetyl-D-glucosamine:undecaprenyl-diphospho-N-acetylmuramoyl-L-alanyl-gamma-D-glutamyl-meso-2,6-diaminopimeloyl-D-alanyl-D-alanine 4-beta-N-acetylglucosaminlytransferase | UDP-N-acetylglucosamine + Undecaprenyl-diphospho-N-acetylmuramoyl-L-alanyl-D-glutamyl-meso-2-6-diaminopimeloyl-D-alanyl-D-alanine <=> UDP + Undecaprenyl-diphospho-N-acetylmuramoyl--N-acetylglucosamine-L-ala-D-glu-meso-2-6-diaminopimeloyl-D-ala-D-ala | cytosol | 2.4.1.227 | BBH88_RS10575 | -
Undecaprenyl-diphospho-N-acetylmuramoyl-(N-acetylglucosamine)- | ATP + NH3 + Undecaprenyl-diphospho-N-acetylmuramoyl--N-acetylglucosamine-L-ala-D-glu-meso-2-6-diaminopimeloyl-D-ala-D-ala => ADP + Phosphate + H+ + Undecaprenyl-diphospho-N-acetylmuramoyl-(N-acetylglucosamine)-L-alanyl-D-glutaminyl-meso-2,6-diaminopimeloyl-D-alanyl-D-alanine | cytosol | 6.3.1.2 | BBH88_RS11625 | -
UDP-N-acetyl-D-glucosamine:N-acetyl-alpha-D-muramyl(oyl-L-Ala-gamma-D-Glu-L-Lys-D-Ala-D-Ala)-diphosphoundecaprenol 4-beta-N-acetylglucosaminlytransferase | UDP-N-acetylglucosamine + MurAc(oyl-L-Ala-D-gamma-Glu-L-Lys-D-Ala-D-Ala)-diphospho- undecaprenol <=> UDP + Undecaprenyl-diphospho-N-acetylmuramoyl-(N-acetylglucosamine)-L-alanyl-gamma-D-glutamyl-L-lysyl-D-alanyl-D-alanine | cytosol | 2.4.1.227 | BBH88_RS10575 | -
Undecaprenyl-diphospho-N-acetylmuramoyl-(N-acetylglucosamine)-L-alanyl-gamma-D-glutamyl-L-lysyl-D-alanyl-D-alanine:ammonia ligase (ADP-forming) | ATP + NH3 + Undecaprenyl-diphospho-N-acetylmuramoyl-(N-acetylglucosamine)-L-alanyl-gamma-D-glutamyl-L-lysyl-D-alanyl-D-alanine => ADP + Phosphate + H+ + Undecaprenyl-diphospho-N-acetylmuramoyl-(N-acetylglucosamine)-L-alanyl-D-isoglutaminyl-L-lysyl-D-alanyl-D-alanine | cytosol | 6.3.5.- | BBH88_RS11625 | -

Genes: BBH88_RS10575, BBH88_RS12280, BBH88_RS11625, BBH88_RS02260, BBH88_RS04630